Tropane, piperidine and pyridine alkaloid biosynthesis in Burkholderia sp. KJ006
Subsystem of Path2Models BMID000000142084, a genome-scale metabolic model of Burkholderia sp. KJ006. It holds 2 reactions and 5 genes.
The model assigns no subsystems; reactions are grouped by the KEGG pathway of their KEGG reaction, so a group may be only a fragment of its pathway. Arrows are two-way because the pipeline did not curate directions.

1. L-Phenylalanine:2-oxoglutarate aminotransferase, EC 2.6.1.1, 2.6.1.24, 2.6.1.42, 2.6.1.5, 2.6.1.57, 2.6.1.58, 2.6.1.60, 2.6.1.7, 2.6.1.9
   2-oxoglutarate + L-phenylalanine <-> keto-phenylpyruvate + L-glutamate  (intracellular)
   Genes: MYA_2002 or MYA_4334 or MYA_0345 or MYA_2566 or MYA_4283

2. L-phenylalanine:pyruvate aminotransferase, EC 2.6.1.58
   pyruvate + L-phenylalanine <-> keto-phenylpyruvate + L-alanine zwitterion  (intracellular)
   Genes: MYA_0345 or MYA_2002 or MYA_2566 or MYA_4283 or MYA_4334